Sterol Biosynthesis in an organism or community that the file does not name
Subsystem of GintestinalisAssemblageBGS (maureencarey/paradigm), a genome-scale metabolic model of an organism or community that the file does not name. It holds 5 reactions and 2 genes.
The model file names no subsystems; reactions are grouped by the subsystem or pathway that their identifiers have in BiGG, VMH, KEGG or MetaCyc, so a group may be only a fragment of its pathway.

1. Mevalonate kinase  gtp, EC 2.7.1.36
   GTP + R Mevalonate => R 5 Phosphomevalonate + GDP + H+  (cytosol)
   Genes: GL50581_3159-t26_1-p1

2. Mevalonate kinase  utp, EC 2.7.1.36
   R Mevalonate + UTP => R 5 Phosphomevalonate + H+ + UDP  (cytosol)
   Genes: GL50581_3159-t26_1-p1

3. Diphosphomevalonate decarboxylase, EC 4.1.1.33
   R 5 Diphosphomevalonate + ATP => ADP + CO2 + Isopentenyl diphosphate + Phosphate  (cytosol)
   Genes: GL50581_4428-t26_1-p1

4. Mevalonate kinase  atp, EC 2.7.1.36
   ATP + R Mevalonate => R 5 Phosphomevalonate + ADP + H+  (cytosol)
   Genes: GL50581_3159-t26_1-p1

5. Mevalonate kinase  ctp, EC 2.7.1.36
   CTP + R Mevalonate => R 5 Phosphomevalonate + CDP + H+  (cytosol)
   Genes: GL50581_3159-t26_1-p1